blankName (saracardoso/Metabolic_Models): Nicotinate and nicotinamide metabolism
Organism: Homo sapiens
32 reactions and 48 genes.

1. MAR00712, EC 1.1.1.42
   isocitrate + NADP+ => AKG + CO2 + NADPH  (peroxisome)
   Genes: IDH1 or IDH2
   Evidence: PMID 15173171, 10521434

2. MAR03992, EC 1.6.2.2
   2 ferricytochrome B5 + NADH => 2 ferrocytochrome B5 + H+ + NAD+  (cytosol)
   Genes: CYB5R4 or CYB5R3 or CYB5R1 or CYB5R2 or CYB5R5
   Evidence: PMID 2500149, 6841358, 7294831, 8143727 Closed in the default model.

3. MAR04228, EC 1.13.11.6
   3-hydroxyanthranilate + O2 => 2-amino-3-carboxymuconate semialdehyde + H+  (cytosol)
   Genes: HAAO
   Evidence: PMID 12007609

4. MAR04263, EC 3.6.1.22
   H2O + NAD+ => AMP + 2 H+ + nicotinamide D-ribonucleotide  (cytosol)
   Genes: NUDT12

5. MAR04259, EC 3.5.1.42
   H2O + nicotinamide D-ribonucleotide => H+ + NH3 + nicotinate ribonucleotide  (cytosol)
   Evidence: PMID 7021549 Closed in the default model.

6. MAR04252, EC 3.1.3.5
   H2O + nicotinate ribonucleotide => nicotinate D-ribonucleoside + Pi  (cytosol)
   Genes: ACP3 or NT5C2 or NT5C1A or NT5C3A or NT5C or NT5E or NT5C3B or RBAK or NT5C1B or NT5M or NT5C1B-RDH14
   Evidence: PMID 11690631, 17405878, 6284244, 7999131

7. MAR04253
   ATP + nicotinate D-ribonucleoside => ADP + H+ + nicotinate ribonucleotide  (cytosol)
   Genes: NMRK2 or NMRK1 Closed in the default model.

8. MAR04254, EC 2.4.2.11
   H+ + nicotinate + PRPP <=> nicotinate ribonucleotide + PPi  (cytosol)
   Genes: NAPRT
   Evidence: PMID 17604275

9. MAR04257, EC 2.7.7.1, 2.7.7.18
   ATP + H+ + nicotinate ribonucleotide <=> deamido-NAD + PPi  (cytosol)
   Genes: NMNAT2 or NMNAT3 or NMNAT1

10. MAR04255, EC 3.6.1.22, 3.6.1.9
   deamido-NAD + H2O => AMP + 2 H+ + nicotinate ribonucleotide  (cytosol)
   Genes: NUDT12 or ENPP3 or ENPP1
   Evidence: PMID 11579996, 11946484 Closed in the default model.

11. MAR04260, EC 6.3.5.1
   ATP + deamido-NAD + glutamine + H2O => AMP + glutamate + H+ + NAD+ + PPi  (cytosol)
   Genes: NADSYN1
   Evidence: PMID 11947665, 12547821, 2107886

12. MAR04261, EC 6.3.5.1
   ATP + deamido-NAD + NH3 => AMP + NAD+ + PPi  (cytosol)
   Genes: NADSYN1

13. MAR04662, EC 2.4.2.1
   nicotinate D-ribonucleoside + Pi => H+ + nicotinate + ribose-1-phosphate  (cytosol)
   Genes: PNP
   Evidence: PMID 2301, 37803

14. MAR08791, EC 2.4.2.1
   H+ + nicotinamide + ribose-1-phosphate <=> nicotinamide ribonucleoside + Pi  (cytosol)
   Genes: PNP

15. MAR04265, EC 2.7.1.22
   ATP + nicotinamide ribonucleoside => ADP + H+ + nicotinamide D-ribonucleotide  (cytosol)
   Genes: NMRK2 or NMRK1

16. MAR04262, EC 2.4.2.12
   nicotinamide D-ribonucleotide + PPi <=> H+ + nicotinamide + PRPP  (cytosol)
   Genes: NAMPT
   Evidence: PMID 12555668, 1443581, 14612543, 4344987, 6176238

17. MAR07676, EC 2.1.1.1
   nicotinamide + SAM => 1-methylnicotinamide + SAH  (cytosol)
   Genes: NNMT

18. MAR04251, EC 2.4.2.19
   2 H+ + PRPP + quinolinate => CO2 + nicotinate ribonucleotide + PPi  (cytosol)
   Genes: QPRT
   Evidence: PMID 17868694

19. MAR04264, EC 3.1.3.5
   H2O + nicotinamide D-ribonucleotide => nicotinamide ribonucleoside + Pi  (cytosol)
   Genes: ACP3 or NT5C2 or NT5C1A or NT5C3A or NT5C or NT5E or NT5C3B or NT5C1B or NT5M or NT5C1B-RDH14 Closed in the default model.

20. Nicotinamide-Nucleotide Adenylyltransferase, EC 2.7.4.6
   ATP + H+ + nicotinamide D-ribonucleotide => NAD+ + PPi  (cytosol)
   Genes: NMNAT2 or NMNAT3 Closed in the default model.

21. MAR04267, EC 2.7.7.1
   ATP + H+ + nicotinamide D-ribonucleotide => NAD+ + PPi  (mitochondria)
   Genes: NMNAT2 or NMNAT3 or NMNAT1 Closed in the default model.

22. MAR04269, EC 2.7.1.23
   ATP + NAD+ => ADP + H+ + NADP+  (cytosol)
   Genes: NADK or NADK2
   Evidence: PMID 11594753

23. MAR04270, EC 3.1.3.2
   H2O + NADP+ => NAD+ + Pi  (cytosol)
   Genes: ACP3 or ACP5 or ACP4 or ACP1 or PXYLP1 or ACP6 or ACP7 Closed in the default model.

24. MAR04276, EC 2.7.7.1
   ATP + H+ + nicotinate ribonucleotide => deamido-NAD + PPi  (nucleus)
   Genes: NMNAT1 Closed in the default model.

25. MAR04278, EC 6.3.5.1
   ATP + deamido-NAD + NH3 => AMP + NAD+ + PPi  (nucleus)
   Genes: NADSYN1

26. MAR07142, EC 3.2.2.5
   H2O + NAD+ => ADP-ribose + H+ + nicotinamide  (extracellular)
   Genes: CD38 or BST1 Closed in the default model.

27. MAR07143, EC 3.2.2.5
   H2O + NAD+ => ADP-ribose + H+ + nicotinamide  (cytosol)
   Genes: CD38 or BST1

28. MAR07623, EC 2.4.2.31
   [protein]-L-arginine + NAD+ => [protein]-omega-N-(ADP-D-ribosyl)-L-arginine + H+ + nicotinamide  (cytosol)
   Genes: SIRT6 or ART4 or ART1 or ART3 or ART5 Closed in the default model.

29. MAR07625, EC 2.4.2.31
   [protein]-L-arginine + H2O + NAD+ => [protein] + H+ + N(omega)-(ADP-D-ribosyl)-L-arginine + nicotinamide  (cytosol)
   Genes: SIRT6 or ART4 or ART1 or ART3 or ART5 Closed in the default model.

30. MAR07627, EC 3.2.2.5
   H2O + NADP+ => ADP-ribose-2-phosphate + H+ + nicotinamide  (cytosol)
   Genes: CD38 or BST1 Closed in the default model.

31. MAR08788, EC 3.2.2.5
   H2O + NADP+ => ADP-ribose-2-phosphate + H+ + nicotinamide  (extracellular)
   Genes: CD38 or BST1

32. MAR08790, EC 2.7.7.1
   ATP + H+ + nicotinamide D-ribonucleotide => NAD+ + PPi  (nucleus)
   Genes: NMNAT1 Closed in the default model.

Genes: IDH1, IDH2, CYB5R4, CYB5R3, CYB5R1, CYB5R2, CYB5R5, HAAO, QPRT, ACP3, NT5C2, NT5C1A, NT5C3A, NT5C, NT5E, NT5C3B, RBAK, NT5C1B, NT5M, NT5C1B-RDH14, NMRK2, NMRK1, NAPRT, NUDT12, ENPP3, ENPP1, NMNAT2, NMNAT3, NMNAT1, NADSYN1, NAMPT, NADK, NADK2, ACP5, ACP4, ACP1, PXYLP1, ACP6, ACP7, PNP, CD38, BST1, SIRT6, ART4, ART1, ART3, ART5, NNMT